Nucleotide metabolism - Nonlabens sp. MIC269
KEGG pathway nom01232
Organism: Nonlabens sp. MIC269 (Prokaryotes > Bacteria > Bacteroidota > Nonlabens)
The steps and any description are KEGG's general ones. This genome's genes are matched to them by orthology.
Class: Pathway map

Deoxyribonucleotide biosynthesis, ADP/GDP/CDP/UDP => dATP/dGTP/dCTP/dUTP (module M00053, complete in this genome)
Step 1: ADP => dADP. dADP + Thioredoxin disulfide + H2O <=> Thioredoxin + ADP (R02017, EC 1.17.4.1). Catalysed by ribonucleoside-diphosphate reductase alpha chain: AAT17_11330; ribonucleoside-diphosphate reductase beta chain: AAT17_11335.
Step 2: dADP <=> dATP. ATP + dADP <=> ADP + dATP (R01137, EC 2.7.4.6). Catalysed by nucleoside-diphosphate kinase: AAT17_02085.
Step 3: New starting compound: GDP => dGDP. dGDP + Thioredoxin disulfide + H2O <=> GDP + Thioredoxin (R02019, EC 1.17.4.1). Catalysed by ribonucleoside-diphosphate reductase alpha chain: AAT17_11330; ribonucleoside-diphosphate reductase beta chain: AAT17_11335.
Step 4: dGDP <=> dGTP. ATP + dGDP <=> ADP + dGTP (R01857, EC 2.7.4.6). Catalysed by nucleoside-diphosphate kinase: AAT17_02085.
Step 5: New starting compound: CDP => dCDP. dCDP + Thioredoxin disulfide + H2O <=> Thioredoxin + CDP (R02024, EC 1.17.4.1). Catalysed by ribonucleoside-diphosphate reductase alpha chain: AAT17_11330; ribonucleoside-diphosphate reductase beta chain: AAT17_11335.
Step 6: dCDP <=> dCTP. ATP + dCDP <=> ADP + dCTP (R02326, EC 2.7.4.6). Catalysed by nucleoside-diphosphate kinase: AAT17_02085.
Step 7: New starting compound: UDP <=> dUDP. dUDP + Thioredoxin disulfide + H2O <=> Thioredoxin + UDP (R02018, EC 1.17.4.1). Catalysed by ribonucleoside-diphosphate reductase alpha chain: AAT17_11330; ribonucleoside-diphosphate reductase beta chain: AAT17_11335.
Step 8: dUDP <=> dUTP. ATP + dUDP <=> ADP + dUTP (R02331, EC 2.7.4.6). Catalysed by nucleoside-diphosphate kinase: AAT17_02085.

Guanine ribonucleotide biosynthesis, IMP => GDP,GTP (module M00050, complete in this genome)
Step 1: IMP => Xanthosine 5'-phosphate. IMP + NAD+ + H2O <=> Xanthosine 5'-phosphate + NADH + H+ (R01130, EC 1.1.1.205). Catalysed by IMP dehydrogenase: AAT17_10720.
Step 2: Xanthosine 5'-phosphate => GMP. ATP + Xanthosine 5'-phosphate + Ammonia <=> AMP + Diphosphate + GMP (R01230, EC 6.3.5.2). Catalysed by GMP synthase (glutamine-hydrolysing): guaA (AAT17_03250). Alternatively: ATP + Xanthosine 5'-phosphate + L-Glutamine + H2O <=> AMP + Diphosphate + GMP + L-Glutamate (R01231, EC 6.3.5.2). Catalysed by GMP synthase (glutamine-hydrolysing): guaA.
Step 3: GMP <=> GDP. ATP + GMP <=> ADP + GDP (R00332, EC 2.7.4.8). Catalysed by guanylate kinase: AAT17_07740.
Step 4: GDP <=> GTP. ATP + GDP <=> ADP + GTP (R00330, EC 2.7.4.6). Catalysed by nucleoside-diphosphate kinase: AAT17_02085.

Pyrimidine ribonucleotide biosynthesis, UMP => UDP/UTP,CDP/CTP (module M00052, complete in this genome)
Step 1: UMP <=> UDP. ATP + UMP <=> ADP + UDP (R00158, EC 2.7.4.22). Catalysed by uridylate kinase: pyrH (AAT17_05645).
Step 2: UDP <=> UTP. ATP + UDP <=> ADP + UTP (R00156, EC 2.7.4.6). Catalysed by nucleoside-diphosphate kinase: AAT17_02085.
Step 3: UTP => CTP. ATP + UTP + Ammonia <=> ADP + Orthophosphate + CTP (R00571, EC 6.3.4.2). Catalysed by CTP synthase: AAT17_03220. Alternatively: ATP + UTP + L-Glutamine + H2O <=> ADP + Orthophosphate + CTP + L-Glutamate (R00573, EC 6.3.4.2). Catalysed by CTP synthase: AAT17_03220.
Step 4: CTP <=> CDP. ATP + CDP <=> ADP + CTP (R00570, EC 2.7.4.6). Catalysed by nucleoside-diphosphate kinase: AAT17_02085.

Adenine ribonucleotide biosynthesis, IMP => ADP,ATP (module M00049, complete in this genome)
Step 1: IMP => N6-(1,2-Dicarboxyethyl)-AMP. GTP + IMP + L-Aspartate <=> GDP + Orthophosphate + N6-(1,2-Dicarboxyethyl)-AMP (R01135, EC 6.3.4.4). Catalysed by adenylosuccinate synthase: AAT17_00560.
Step 2: N6-(1,2-Dicarboxyethyl)-AMP => AMP. N6-(1,2-Dicarboxyethyl)-AMP <=> Fumarate + AMP (R01083, EC 4.3.2.2). Catalysed by adenylosuccinate lyase: AAT17_11105.
Step 3: AMP <=> ADP. ATP + AMP <=> 2 ADP (R00127, EC 2.7.4.3). Catalysed by adenylate kinase: AAT17_05625.
Step 4: ADP <=> ATP. ATP + NDP <=> ADP + Nucleoside triphosphate (R00331, EC 2.7.4.6). Catalysed by nucleoside-diphosphate kinase: AAT17_02085.

Pyrimidine deoxyribonucleotide biosynthesis, UDP => dTTP (module M00938, partly present)
Step 1: UDP <=> dUDP. Reaction R02018 (AAT17_11330, AAT17_11335), as in step 7 of module M00053.
Step 2: dUDP <=> dUTP. Reaction R02331 (AAT17_02085), as in step 8 of module M00053.
Step 3: dUTP => dUMP. dUTP + H2O <=> dUMP + Diphosphate (R02100, EC 3.6.1.23). Catalysed by dUTP diphosphatase: AAT17_08030.
Step 4: dUMP => dTMP. dUMP + 5,10-Methylenetetrahydrofolate <=> Dihydrofolate + dTMP (R02101, EC 2.1.1.45). Catalysed by thymidylate synthase: AAT17_05455.
Step 5: dTMP => dTDP. Reaction R02094. No gene is listed for this step.
Step 6: dTDP <=> dTTP. ATP + dTDP <=> ADP + dTTP (R02093, EC 2.7.4.6). Catalysed by nucleoside-diphosphate kinase: AAT17_02085.

Guanine ribonucleotide degradation, GMP => Urate (module M00959, partly present)
Step 1: GMP => Guanosine. GMP + H2O <=> Guanosine + Orthophosphate (R01227, EC 3.1.3.5). Catalysed by 5'-nucleotidase: AAT17_11755; 5'/3'-nucleotidase: AAT17_09385.
Step 2: Guanosine <=> Guanine. Guanosine + Orthophosphate <=> Guanine + alpha-D-Ribose 1-phosphate (R02147, EC 2.4.2.1). Catalysed by purine-nucleoside phosphorylase: AAT17_08980.
Step 3: Guanine => Xanthine. Reaction R01676. No gene is listed for this step.
Step 4: Xanthine => Urate. Reaction R02103 or R02107. No gene is listed for this step.

Further reactions
  IMP => Inosine. IMP + H2O <=> Inosine + Orthophosphate (R01126, EC 3.1.3.5). Catalysed by 5'-nucleotidase: AAT17_11755; 5'/3'-nucleotidase: AAT17_09385.
  AMP => Adenosine. AMP + H2O <=> Adenosine + Orthophosphate (R00183, EC 3.1.3.5). Catalysed by 5'-nucleotidase: AAT17_11755; 5'/3'-nucleotidase: AAT17_09385.
  Inosine <=> Hypoxanthine. Inosine + Orthophosphate <=> Hypoxanthine + alpha-D-Ribose 1-phosphate (R01863, EC 2.4.2.1). Catalysed by purine-nucleoside phosphorylase: AAT17_08980.
  Adenine <=> AMP. AMP + Diphosphate <=> Adenine + 5-Phospho-alpha-D-ribose 1-diphosphate (R00190, EC 2.4.2.7). Catalysed by adenine phosphoribosyltransferase: AAT17_03055.
  dGTP => Deoxyguanosine. dGTP + H2O <=> Deoxyguanosine + Triphosphate (R01856, EC 3.1.5.1). Catalysed by dGTPase: AAT17_06230.
  dGMP => Deoxyguanosine. dGMP + H2O <=> Deoxyguanosine + Orthophosphate (R01968, EC 3.1.3.5). Catalysed by 5'-nucleotidase: AAT17_11755; 5'/3'-nucleotidase: AAT17_09385.
  Deoxyguanosine <=> Guanine. Deoxyguanosine + Orthophosphate <=> Guanine + 2-Deoxy-D-ribose 1-phosphate (R01969, EC 2.4.2.1). Catalysed by purine-nucleoside phosphorylase: AAT17_08980.
  dGMP <=> dGDP. ATP + dGMP <=> ADP + dGDP (R02090, EC 2.7.4.8). Catalysed by guanylate kinase: AAT17_07740.
  Uracil => UMP. UMP + Diphosphate <=> Uracil + 5-Phospho-alpha-D-ribose 1-diphosphate (R00966, EC 2.4.2.9). Catalysed by pyrimidine operon attenuation protein / uracil phosphoribosyltransferase: AAT17_02160, AAT17_12225.
  UMP => Uridine. UMP + H2O <=> Uridine + Orthophosphate (R00963, EC 3.1.3.5). Catalysed by 5'-nucleotidase: AAT17_11755; 5'/3'-nucleotidase: AAT17_09385.
  Uridine => UMP. ATP + Uridine <=> ADP + UMP (R00964, EC 2.7.1.48). Catalysed by uridine kinase: AAT17_00665.
  Uridine => UMP. GTP + Uridine <=> GDP + UMP (R00968, EC 2.7.1.48). Catalysed by uridine kinase: AAT17_00665.
  Uridine <=> Uracil. Uridine + Orthophosphate <=> Uracil + alpha-D-Ribose 1-phosphate (R01876, EC 2.4.2.3). Catalysed by uridine phosphorylase: AAT17_02115.
  CMP => Cytidine. CMP + H2O <=> Cytidine + Orthophosphate (R00511, EC 3.1.3.5). Catalysed by 5'-nucleotidase: AAT17_11755; 5'/3'-nucleotidase: AAT17_09385.
  Cytidine => CMP. ATP + Cytidine <=> ADP + CMP (R00513, EC 2.7.1.48). Catalysed by uridine kinase: AAT17_00665.
  CMP <=> CDP. ATP + CMP <=> ADP + CDP (R00512, EC 2.7.4.25). Catalysed by CMP/dCMP kinase: AAT17_01700.
  Cytidine => CMP. GTP + Cytidine <=> GDP + CMP (R00517, EC 2.7.1.48). Catalysed by uridine kinase: AAT17_00665.
  Cytidine => Uridine. Cytidine + H2O <=> Uridine + Ammonia (R01878, EC 3.5.4.5). Catalysed by cytidine deaminase: AAT17_09250.
  dCMP => dUMP. dCMP + H2O <=> dUMP + Ammonia (R01663, EC 3.5.4.12). Catalysed by dCMP deaminase: AAT17_08945.
  dUMP => Deoxyuridine. dUMP + H2O <=> Deoxyuridine + Orthophosphate (R02102, EC 3.1.3.5). Catalysed by 5'-nucleotidase: AAT17_11755; 5'/3'-nucleotidase: AAT17_09385.
  Deoxyuridine => dUMP. ATP + Deoxyuridine <=> ADP + dUMP (R02099, EC 2.7.1.21). Catalysed by thymidine kinase: AAT17_07190.
  dCMP => Deoxycytidine. dCMP + H2O <=> Deoxycytidine + Orthophosphate (R01664, EC 3.1.3.5). Catalysed by 5'-nucleotidase: AAT17_11755; 5'/3'-nucleotidase: AAT17_09385.
  Deoxycytidine => dCMP. ATP + Deoxycytidine <=> ADP + dCMP (R01666, EC 2.7.1.74). Catalysed by deoxyadenosine/deoxycytidine kinase: AAT17_08080.
  dCMP <=> dCDP. ATP + dCMP <=> ADP + dCDP (R01665, EC 2.7.4.25). Catalysed by CMP/dCMP kinase: AAT17_01700.
  Deoxycytidine => Deoxyuridine. Deoxycytidine + H2O <=> Deoxyuridine + Ammonia (R02485, EC 3.5.4.5). Catalysed by cytidine deaminase: AAT17_09250.
  dTMP => Thymidine. dTMP + H2O <=> Thymidine + Orthophosphate (R01569, EC 3.1.3.5). Catalysed by 5'-nucleotidase: AAT17_11755; 5'/3'-nucleotidase: AAT17_09385.
  Thymidine => dTMP. ATP + Thymidine <=> ADP + dTMP (R01567, EC 2.7.1.21). Catalysed by thymidine kinase: AAT17_07190.
  dTTP => dTMP. dTTP + H2O <=> dTMP + Diphosphate (R11323, EC 3.6.1.-). Catalysed by nucleoside triphosphate pyrophosphatase: AAT17_02070.
  Adenosine <=> Adenine. Adenosine + Orthophosphate <=> Adenine + alpha-D-Ribose 1-phosphate (R01561, EC 2.4.2.1). Catalysed by purine-nucleoside phosphorylase: AAT17_08980.
  Xanthosine 5'-phosphate => Xanthosine. Xanthosine 5'-phosphate + H2O <=> Xanthosine + Orthophosphate (R02719, EC 3.1.3.5). Catalysed by 5'-nucleotidase: AAT17_11755; 5'/3'-nucleotidase: AAT17_09385.
  Xanthosine <=> Xanthine. Xanthosine + Orthophosphate <=> Xanthine + alpha-D-Ribose 1-phosphate (R02297, EC 2.4.2.1). Catalysed by purine-nucleoside phosphorylase: AAT17_08980.
  UTP => UMP. UTP + H2O <=> UMP + Diphosphate (R00662, EC 3.6.1.-). Catalysed by nucleoside triphosphate pyrophosphatase: AAT17_02070.
  CTP => CMP. CTP + H2O <=> CMP + Diphosphate (R00515, EC 3.6.1.-). Catalysed by nucleoside triphosphate pyrophosphatase: AAT17_02070.
  XTP => Xanthosine 5'-phosphate. XTP + H2O <=> Xanthosine 5'-phosphate + Diphosphate (R02720, EC 3.6.1.66). Catalysed by XTP/dITP diphosphohydrolase: AAT17_12330.
  dIDP <=> dITP. ATP + dIDP <=> ADP + dITP (R03530, EC 2.7.4.6). Catalysed by nucleoside-diphosphate kinase: AAT17_02085.
  dITP => 2'-Deoxyinosine 5'-phosphate. dITP + H2O <=> 2'-Deoxyinosine 5'-phosphate + Diphosphate (R03531, EC 3.6.1.66). Catalysed by XTP/dITP diphosphohydrolase: AAT17_12330.
  2'-Deoxyinosine 5'-phosphate => Deoxyinosine. 2'-Deoxyinosine 5'-phosphate + H2O <=> Deoxyinosine + Orthophosphate (R12958, EC 3.1.3.5). Catalysed by 5'-nucleotidase: AAT17_11755; 5'/3'-nucleotidase: AAT17_09385.
  Deoxyinosine <=> Hypoxanthine. Deoxyinosine + Orthophosphate <=> Hypoxanthine + 2-Deoxy-D-ribose 1-phosphate (R02748, EC 2.4.2.1). Catalysed by purine-nucleoside phosphorylase: AAT17_08980.
  IDP <=> ITP. ATP + IDP <=> ADP + ITP (R00722, EC 2.7.4.6). Catalysed by nucleoside-diphosphate kinase: AAT17_02085.
  dAMP <=> dADP. ATP + dAMP <=> ADP + dADP (R01547, EC 2.7.4.3). Catalysed by adenylate kinase: AAT17_05625.
  dAMP => Deoxyadenosine. dAMP + H2O <=> Deoxyadenosine + Orthophosphate (R02088, EC 3.1.3.5). Catalysed by 5'-nucleotidase: AAT17_11755; 5'/3'-nucleotidase: AAT17_09385.
  Deoxyadenosine => dAMP. ATP + Deoxyadenosine <=> ADP + dAMP (R02089, EC 2.7.1.76). Catalysed by deoxyadenosine/deoxycytidine kinase: AAT17_08080.
  Deoxyadenosine <=> Adenine. Deoxyadenosine + Orthophosphate <=> Adenine + 2-Deoxy-D-ribose 1-phosphate (R02557, EC 2.4.2.1). Catalysed by purine-nucleoside phosphorylase: AAT17_08980.

Modules complete in this genome
  Adenine ribonucleotide biosynthesis, IMP => ADP,ATP (M00049)
  Guanine ribonucleotide biosynthesis, IMP => GDP,GTP (M00050)
  Pyrimidine ribonucleotide biosynthesis, UMP => UDP/UTP,CDP/CTP (M00052)
  Deoxyribonucleotide biosynthesis, ADP/GDP/CDP/UDP => dATP/dGTP/dCTP/dUTP (M00053)
